A KEGG organism pathway
Organism: Podarcis muralis (common wall lizard) (Eukaryotes > Animals > Reptiles > Squamata) (part 8 of 13)
The steps and any description are KEGG's general ones. This genome's genes are matched to them by orthology.

Further reactions
- Phosphatidylcholine <=> Phosphatidate. Phosphatidylcholine + H2O <=> Phosphatidate + Choline (R01310, EC 3.1.4.4). Catalysed by phospholipase D1/2: PLD2 (114582880), PLD1 (114597981); phospholipase D3/4: 114586363, PLD3 (114603193), PLD3 (114603197), PLD4 (114606631).
- Phosphatidylcholine <=> Phosphatidylserine. Phosphatidylcholine + L-Serine <=> Phosphatidylserine + Choline (R07377). Catalysed by phosphatidylserine synthase 1: PTDSS1 (114600399).
- (9Z,12Z,15Z)-Octadecatrienoic acid <=> Phosphatidylcholine. Phosphatidylcholine + H2O <=> 2-Acyl-sn-glycero-3-phosphocholine + (9Z,12Z,15Z)-Octadecatrienoic acid (R07860, EC 3.1.1.32). Catalysed by HRAS-like suppressor 3: 114586303, 114586305.
- Phenylpyruvate <=> 2-Hydroxyphenylacetate. Phenylpyruvate + Oxygen <=> 2-Hydroxyphenylacetate + CO2 (R01372, EC 1.13.11.27). Catalysed by 4-hydroxyphenylpyruvate dioxygenase: HPD.
- Phenylpyruvate <=> 2-Hydroxy-3-phenylpropenoate (R01378, EC 5.3.2.1). Catalysed by phenylpyruvate tautomerase: MIF (114587021).
- L-Phenylalanine <=> Phenylpyruvate. L-Phenylalanine + H2O + Oxygen <=> Phenylpyruvate + Ammonia + Hydrogen peroxide (R00689, EC 1.4.3.2). Catalysed by L-amino-acid oxidase: 114588443, 114588610, 114588621, 114590937.
- 2-Phenylacetamide <=> Phenylacetic acid. 2-Phenylacetamide + H2O <=> Phenylacetic acid + Ammonia (R02540, EC 3.5.1.4). Catalysed by amidase: 114598447.
- Phenylacetic acid <=> Phenylacetaldehyde. Phenylacetaldehyde + NAD+ + H2O <=> Phenylacetic acid + NADH + H+ (R02536, EC 1.2.1.5). Catalysed by aldehyde dehydrogenase (NAD(P)+): ALDH3B1.
- Phenylacetic acid <=> Phenylacetaldehyde. Phenylacetaldehyde + NADP+ + H2O <=> Phenylacetic acid + NADPH + H+ (R02537, EC 1.2.1.5). Catalysed by aldehyde dehydrogenase (NAD(P)+): ALDH3B1.
- 3-Fumarylpyruvate <=> Fumarate + Pyruvate. 3-Fumarylpyruvate + H2O <=> Fumarate + Pyruvate (R01085, EC 3.7.1.5). Catalysed by acylpyruvate hydrolase: FAHD1 (114584924).
- Gentisate aldehyde <=> 2,5-Dihydroxybenzoate. 2,5-Dihydroxybenzoate + Hydrogen peroxide <=> Gentisate aldehyde + Oxygen + H2O (R02657, EC 1.2.3.1). Catalysed by aldehyde oxidase: 114607773, AOX1.
- L-Phenylalanine <=> Phenethylamine. L-Phenylalanine <=> Phenethylamine + CO2 (R00699, EC 4.1.1.28). Catalysed by aromatic-L-amino-acid/L-tryptophan decarboxylase: DDC.
- L-Phenylalanine <=> L-Tyrosine. Tetrahydrobiopterin + L-Phenylalanine + Oxygen <=> Dihydrobiopterin + L-Tyrosine + H2O (R01795, EC 1.14.16.1). Catalysed by phenylalanine-4-hydroxylase: PAH (114605082).
- L-Tyrosine + 3,4-Dihydroxy-L-phenylalanine <=> Dopaquinone. 3,4-Dihydroxy-L-phenylalanine + L-Tyrosine + Oxygen <=> Dopaquinone + 3,4-Dihydroxy-L-phenylalanine + H2O (R02078, EC 1.14.18.1). Catalysed by tyrosinase: TYR.
- 3-(4-Hydroxyphenyl)pyruvate <=> 2-Hydroxy-3-(4-hydroxyphenyl)propenoate (R03342, EC 5.3.2.1). Catalysed by phenylpyruvate tautomerase: MIF.
- 4-Hydroxyphenylacetaldehyde <=> 4-Hydroxyphenylacetate. 4-Hydroxyphenylacetaldehyde + NAD+ + H2O <=> 4-Hydroxyphenylacetate + NADH + H+ (R02695, EC 1.2.1.5). Catalysed by aldehyde dehydrogenase (NAD(P)+): ALDH3B1.
- 4-Hydroxyphenylacetaldehyde <=> 4-Hydroxyphenylacetate. 4-Hydroxyphenylacetaldehyde + NADP+ + H2O <=> 4-Hydroxyphenylacetate + NADPH + H+ (R02697, EC 1.2.1.5). Catalysed by aldehyde dehydrogenase (NAD(P)+): ALDH3B1.
- Mandelonitrile <=> Prunasin. Prunasin + H2O <=> Mandelonitrile + D-Glucose (R02558, EC 3.2.1.21). Catalysed by beta-glucosidase: 114601627; beta-glucosidase: 114604044.
- Prunasin <=> Amygdalin. Prunasin + D-Glucose <=> Amygdalin + H2O (R02985, EC 3.2.1.21). Catalysed by beta-glucosidase: 114601627; beta-glucosidase: 114604044.
- Quercetin <=> Isoquercitrin. Isoquercitrin + H2O <=> Quercetin + beta-D-Glucose (R13065, EC 3.2.1.21). Catalysed by beta-glucosidase: 114601627; beta-glucosidase: 114604044.
- 4-Coumaryl alcohol <=> p-Hydroxyphenyl lignin (R04007, EC 1.11.1.7). Catalysed by peroxiredoxin 6: PRDX6 (114598534).
- Coniferyl alcohol <=> Guaiacyl lignin (R02596, EC 1.11.1.7). Catalysed by peroxiredoxin 6: PRDX6.
- Sinapyl alcohol <=> Syringyl lignin (R03919, EC 1.11.1.7). Catalysed by peroxiredoxin 6: PRDX6.
- Citrate <=> beta-Citryl-L-glutamate. ATP + Citrate + L-Glutamate <=> ADP + Orthophosphate + beta-Citryl-L-glutamate (R10677, EC 6.3.1.17). Catalysed by beta-citrylglutamate/N-acetylaspartylglutamate synthase: RIMKLB (114588043).
- 3-Phospho-D-glyceroyl phosphate <=> 2,3-Bisphospho-D-glycerate (R01662, EC 5.4.2.4). Catalysed by bisphosphoglycerate/phosphoglycerate mutase: BPGM.
- 2,3-Bisphospho-D-glycerate <=> 3-Phospho-D-glycerate. 2,3-Bisphospho-D-glycerate + Protein histidine <=> 3-Phospho-D-glycerate + Protein N(tau)-phospho-L-histidine (R01516, EC 5.4.2.11). Catalysed by bisphosphoglycerate/phosphoglycerate mutase: BPGM.
- 2,3-Bisphospho-D-glycerate <=> 2-Phospho-D-glycerate. 2,3-Bisphospho-D-glycerate + H2O <=> 2-Phospho-D-glycerate + Orthophosphate (R09532, EC 3.1.3.80). Catalysed by multiple inositol-polyphosphate phosphatase / 2,3-bisphosphoglycerate 3-phosphatase: MINPP1 (114597276).
- D-Ribulose 5-phosphate <=> D-Ribulose. ATP + D-Ribulose <=> ADP + D-Ribulose 5-phosphate (R01526, EC 2.7.1.47). Catalysed by D-ribulokinase: FGGY (114598916).
- GTP <=> GMP. GTP + H2O <=> GMP + Diphosphate (R00426, EC 3.6.1.9). Catalysed by ectonucleotide pyrophosphatase/phosphodiesterase family member 1/3: ENPP3, ENPP1.
- GMP <=> GDP. GDP + H2O <=> GMP + Orthophosphate (R00328, EC 3.6.1.5, 3.6.1.6). Catalysed by apyrase: ENTPD8, ENTPD1, ENTPD3; ectonucleoside triphosphate diphosphohydrolase 5/6: ENTPD5 (114592126), ENTPD6 (114594838); soluble calcium-activated nucleotidase 1: CANT1 (114589083); ectonucleoside triphosphate diphosphohydrolase 4: ENTPD4 (114585218).
- GDP <=> GTP. GTP + H2O <=> GDP + Orthophosphate (R00335, EC 3.6.1.5). Catalysed by apyrase: ENTPD8, ENTPD1, ENTPD3.
- Guanosine 3'-diphosphate 5'-triphosphate <=> Guanosine 3',5'-bis(diphosphate). Guanosine 3'-diphosphate 5'-triphosphate + H2O <=> Guanosine 3',5'-bis(diphosphate) + Orthophosphate (R03409, EC 3.6.1.11). Catalysed by exopolyphosphatase: PRUNE1 (114586250).
- Guanosine 3',5'-bis(diphosphate) <=> GDP. Guanosine 3',5'-bis(diphosphate) + H2O <=> GDP + Diphosphate (R00336, EC 3.1.7.2). Catalysed by guanosine-3',5'-bis(diphosphate) 3'-pyrophosphohydrolase: HDDC3 (114584318).
- GDP <=> GTP. GTP + Pyruvate <=> GDP + Phosphoenolpyruvate (R00430, EC 2.7.1.40). Catalysed by pyruvate kinase: PKM; pyruvate kinase isozymes R/L: PKLR.
- GTP <=> 3',5'-Cyclic GMP. GTP <=> 3',5'-Cyclic GMP + Diphosphate (R00434, EC 4.6.1.1, 4.6.1.2). Catalysed by adenylate cyclase 1: ADCY1 (114607043); adenylate cyclase 2: ADCY2 (114601220); adenylate cyclase 3: ADCY3 (114594931); adenylate cyclase 4: ADCY4 (114581737); adenylate cyclase 5: ADCY5 (114603889); adenylate cyclase 6: ADCY6 (114592965); adenylate cyclase 7: ADCY7 (114602227); adenylate cyclase 8: ADCY8 (114600245); adenylate cyclase 9: ADCY9 (114584296); adenylate cyclase 10: ADCY10 (114598412); guanylate cyclase soluble subunit alpha: GUCY1A2 (114595672), GUCY1A1 (114603793); guanylate cyclase soluble subunit beta: 114593729, 114597802, GUCY1B1 (114604018); heat-stable enterotoxin receptor: GUCY2C (114605114); guanylate cyclase 2F: GUCY2F (114595437); atrial natriuretic peptide receptor 2: 114588050, NPR2 (114606224); guanylate cyclase 2G: 114597481.
- 3',5'-Cyclic GMP <=> GMP. 3',5'-Cyclic GMP + H2O <=> GMP (R01234, EC 3.1.4.17, 3.1.4.35). Catalysed by cGMP-inhibited 3',5'-cyclic phosphodiesterase B: PDE3B (114598535); dual 3',5'-cyclic-AMP and -GMP phosphodiesterase 11: PDE11A (114584563); calcium/calmodulin-dependent 3',5'-cyclic nucleotide phosphodiesterase: 114593256, PDE1A (114606182), PDE1C (114607451); rod cGMP-specific 3',5'-cyclic phosphodiesterase subunit beta: PDE6B (114588014); cone cGMP-specific 3',5'-cyclic phosphodiesterase subunit alpha': PDE6C (114597327); retinal rod rhodopsin-sensitive cGMP 3',5'-cyclic phosphodiesterase subunit delta: PDE6D (114598115); retinal rod rhodopsin-sensitive cGMP 3',5'-cyclic phosphodiesterase subunit gamma: PDE6G (114592715); retinal cone rhodopsin-sensitive cGMP 3',5'-cyclic phosphodiesterase subunit gamma: PDE6H (114605752); high affinity cGMP-specific 3',5'-cyclic phosphodiesterase 9: PDE9A (114596117); cGMP-specific 3',5'-cyclic phosphodiesterase: PDE5A (114604007); cGMP-dependent 3',5'-cyclic phosphodiesterase: PDE2A (114595509); cAMP and cAMP-inhibited cGMP 3',5'-cyclic phosphodiesterase 10: PDE10A (114594319); cGMP-inhibited 3',5'-cyclic phosphodiesterase A: PDE3A (114605484).
- Guanine <=> GMP. GMP + Diphosphate <=> Guanine + 5-Phospho-alpha-D-ribose 1-diphosphate (R01229, EC 2.4.2.8). Catalysed by hypoxanthine phosphoribosyltransferase: HPRT1 (114588911).
- Xanthine <=> Xanthosine 5'-phosphate. Xanthosine 5'-phosphate + Diphosphate <=> Xanthine + 5-Phospho-alpha-D-ribose 1-diphosphate (R02142, EC 2.4.2.8). Catalysed by hypoxanthine phosphoribosyltransferase: HPRT1.
- Xanthosine 5'-phosphate <=> Xanthosine. Xanthosine 5'-phosphate + H2O <=> Xanthosine + Orthophosphate (R02719, EC 3.1.3.5). Catalysed by 5'-nucleotidase: NT5M, NT5C, NT5C1B, NT5C2, 114599311, NT5C1A, NT5DC4; 5'-nucleotidase: NT5E.
- Xanthosine <=> Xanthine. Xanthosine + Orthophosphate <=> Xanthine + alpha-D-Ribose 1-phosphate (R02297, EC 2.4.2.1). Catalysed by purine-nucleoside phosphorylase: PNP, 114599954.
- 1,7-Dimethylxanthine <=> 5-Acetylamino-6-formylamino-3-methyluracil (R07940, EC 2.3.1.5). Catalysed by arylamine N-acetyltransferase: 114602208, 114602209.
- 1,7-Dimethylxanthine <=> 1,7-Dimethyluric acid. 1,7-Dimethylxanthine + Oxygen + H2O <=> 1,7-Dimethyluric acid + Hydrogen peroxide (R07977, EC 1.17.3.2). Catalysed by xanthine dehydrogenase/oxidase: XDH.
- dGTP <=> dGMP. dGTP + H2O <=> dGMP + Diphosphate (R01855, EC 3.6.1.-). Catalysed by XTP/dITP diphosphohydrolase: ITPA (114598401).
- Deoxyguanosine <=> dGMP. ATP + Deoxyguanosine <=> ADP + dGMP (R01967, EC 2.7.1.113). Catalysed by deoxycitidine/deoxyadenosine/deoxyguanosine kinase: 114591328, DCK (114604270), 114604356; deoxyguanosine kinase: DGUOK (114602656).
- Deoxyguanosine <=> dGMP. dGMP + H2O <=> Deoxyguanosine + Orthophosphate (R01968, EC 3.1.3.5, 3.1.3.89). Catalysed by 5'-nucleotidase: NT5M, NT5C, NT5C1B, NT5C2, 114599311, NT5C1A, NT5DC4; 5'-deoxynucleotidase: HDDC2 (114594118); 5'-nucleotidase: NT5E.
- Deoxyguanosine <=> Guanine. Deoxyguanosine + Orthophosphate <=> Guanine + 2-Deoxy-D-ribose 1-phosphate (R01969, EC 2.4.2.1). Catalysed by purine-nucleoside phosphorylase: PNP, 114599954.
- Tetrahydrofolate <=> 10-Formyltetrahydrofolate. 10-Formyltetrahydrofolate + NADP+ + H2O <=> Tetrahydrofolate + CO2 + NADPH + H+ (R00941, EC 1.5.1.6). Catalysed by formyltetrahydrofolate dehydrogenase: ALDH1L2 (114605405).
- 5,10-Methylenetetrahydrofolate <=> 5-Methyltetrahydrofolate. 5-Methyltetrahydrofolate + NADP+ <=> 5,10-Methylenetetrahydrofolate + NADPH + H+ (R01224, EC 1.5.1.53). Catalysed by methylenetetrahydrofolate reductase (NADPH): 114602804, 114602982.
- Tetrahydrofolate <=> Folinic acid. Folinic acid + L-Glutamate <=> Tetrahydrofolate + N-Formyl-L-glutamate (R03189, EC 2.1.2.5). Catalysed by glutamate formiminotransferase / formiminotetrahydrofolate cyclodeaminase: FTCD.
- Folinic acid <=> 5,10-Methenyltetrahydrofolate. ATP + Folinic acid + H+ <=> ADP + Orthophosphate + 5,10-Methenyltetrahydrofolate (R02301, EC 6.3.3.2). Catalysed by 5-formyltetrahydrofolate cyclo-ligase: MTHFS (114584640).
- 5,10-Methenyltetrahydrofolate <=> 5-Formiminotetrahydrofolate. 5-Formiminotetrahydrofolate + H+ <=> 5,10-Methenyltetrahydrofolate + Ammonia (R02302, EC 4.3.1.4). Catalysed by glutamate formiminotransferase / formiminotetrahydrofolate cyclodeaminase: FTCD.
- Tetrahydrofolate <=> 10-Formyltetrahydrofolate. L-Methionyl-tRNA + 10-Formyltetrahydrofolate <=> Tetrahydrofolate + N-Formylmethionyl-tRNA (R03940, EC 2.1.2.9). Catalysed by methionyl-tRNA formyltransferase: MTFMT (114584173).
- Tetrahydrofolate <=> 5,10-Methenyltetrahydrofolate. 5'-Phosphoribosylglycinamide + 5,10-Methenyltetrahydrofolate + H2O <=> 5'-Phosphoribosyl-N-formylglycinamide + Tetrahydrofolate (R04326, EC 2.1.2.2). Catalysed by phosphoribosylamine--glycine ligase / phosphoribosylglycinamide formyltransferase / phosphoribosylformylglycinamidine cyclo-ligase: 114596055, 114596056.
- L-Methionine <=> 4-Methylthio-2-oxobutanoic acid. L-Methionine + H2O + Oxygen <=> 4-Methylthio-2-oxobutanoic acid + Ammonia + Hydrogen peroxide (R00648, EC 1.4.3.2). Catalysed by L-amino-acid oxidase: 114588443, 114588610, 114588621, 114590937.
- Methanethiol <=> Hydrogen sulfide. Methanethiol + Oxygen + H2O <=> Hydrogen sulfide + Formaldehyde + Hydrogen peroxide (R01851, EC 1.8.3.4). Catalysed by methanethiol oxidase: 114586721, 114587104.
- Thiosulfate <=> Sulfite. Thiosulfate + Cyanide ion <=> Sulfite + Thiocyanate (R01931, EC 2.8.1.1). Catalysed by thiosulfate/3-mercaptopyruvate sulfurtransferase: MPST, TST.
- ADP <=> AMP. ADP + H2O <=> AMP + Orthophosphate (R00122, EC 3.6.1.5). Catalysed by apyrase: ENTPD8, ENTPD1, ENTPD3.
- AMP <=> Adenosine. ATP + Adenosine <=> ADP + AMP (R00185, EC 2.7.1.20). Catalysed by adenosine kinase: ADK (114597042).
- Adenosine <=> Adenine. Adenosine + Orthophosphate <=> Adenine + alpha-D-Ribose 1-phosphate (R01561, EC 2.4.2.1). Catalysed by purine-nucleoside phosphorylase: PNP, 114599954; purine-nucleoside/S-methyl-5'-thioadenosine phosphorylase / adenosine deaminase: LACC1.
- AMP <=> Adenine. AMP + Diphosphate <=> Adenine + 5-Phospho-alpha-D-ribose 1-diphosphate (R00190, EC 2.4.2.7). Catalysed by adenine phosphoribosyltransferase: APRT (114602134).
- P1,P4-Bis(5'-adenosyl)tetraphosphate <=> ATP. P1,P4-Bis(5'-adenosyl)tetraphosphate + H2O <=> ATP + AMP (R00184, EC 3.6.1.17). Catalysed by bis(5'-nucleosidyl)-tetraphosphatase: NUDT2 (114606354).
- ATP <=> AMP. ATP + H2O <=> AMP + Diphosphate (R00087, EC 3.6.1.9). Catalysed by ectonucleotide pyrophosphatase/phosphodiesterase family member 1/3: ENPP3, ENPP1.
- ATP <=> 3',5'-Cyclic AMP. ATP <=> 3',5'-Cyclic AMP + Diphosphate (R00089, EC 4.6.1.1). Catalysed by adenylate cyclase 1: ADCY1; adenylate cyclase 2: ADCY2; adenylate cyclase 3: ADCY3; adenylate cyclase 4: ADCY4; adenylate cyclase 5: ADCY5; adenylate cyclase 6: ADCY6; adenylate cyclase 7: ADCY7; adenylate cyclase 8: ADCY8; adenylate cyclase 9: ADCY9; adenylate cyclase 10: ADCY10.
- 3',5'-Cyclic AMP <=> AMP. 3',5'-Cyclic AMP + H2O <=> AMP (R00191, EC 3.1.4.17, 3.1.4.53). Catalysed by cAMP-specific phosphodiesterase 4: PDE4A (114587843), 114588399, PDE4B (114598885); cGMP-inhibited 3',5'-cyclic phosphodiesterase B: PDE3B; dual 3',5'-cyclic-AMP and -GMP phosphodiesterase 11: PDE11A; calcium/calmodulin-dependent 3',5'-cyclic nucleotide phosphodiesterase: 114593256, PDE1A, PDE1C; cGMP-dependent 3',5'-cyclic phosphodiesterase: PDE2A; high affinity cAMP-specific 3',5'-cyclic phosphodiesterase 7: PDE7B (114594169), PDE7A (114600554); high affinity cAMP-specific and IBMX-insensitive 3',5'-cyclic phosphodiesterase 8: PDE8A (114584031), PDE8B (114606158); cAMP and cAMP-inhibited cGMP 3',5'-cyclic phosphodiesterase 10: PDE10A; cGMP-inhibited 3',5'-cyclic phosphodiesterase A: PDE3A.
- dATP <=> dADP. dATP + Pyruvate <=> dADP + Phosphoenolpyruvate (R01138, EC 2.7.1.40). Catalysed by pyruvate kinase: PKM; pyruvate kinase isozymes R/L: PKLR.
- dADP <=> dAMP. ATP + dAMP <=> ADP + dADP (R01547, EC 2.7.4.3). Catalysed by adenylate kinase: 114587960, AK1, AK8, AK7, AK5, AK4, AK2, 114605313; adenylate kinase: AK6; adenylate/nucleoside-diphosphate kinase: AK9.
- dAMP <=> Deoxyadenosine. dAMP + H2O <=> Deoxyadenosine + Orthophosphate (R02088, EC 3.1.3.5, 3.1.3.89). Catalysed by 5'-nucleotidase: NT5M, NT5C, NT5C1B, NT5C2, 114599311, NT5C1A, NT5DC4; 5'-deoxynucleotidase: HDDC2; 5'-nucleotidase: NT5E.
- Deoxyadenosine <=> Deoxyinosine. Deoxyadenosine + H2O <=> Deoxyinosine + Ammonia (R02556, EC 3.5.4.4). Catalysed by adenosine deaminase: ADA; adenosine deaminase CECR1: ADA2.
- Deoxyadenosine <=> Adenine. Deoxyadenosine + Orthophosphate <=> Adenine + 2-Deoxy-D-ribose 1-phosphate (R02557, EC 2.4.2.1). Catalysed by purine-nucleoside phosphorylase: PNP, 114599954.
- dAMP <=> Deoxyadenosine. ATP + Deoxyadenosine <=> ADP + dAMP (R02089, EC 2.7.1.76). Catalysed by deoxycitidine/deoxyadenosine/deoxyguanosine kinase: 114591328, DCK, 114604356.
- Sulfite <=> Sulfate. Sulfite + Oxygen + H2O <=> Sulfate + Hydrogen peroxide (R00533, EC 1.8.3.1). Catalysed by sulfite oxidase: SUOX (114587775).
- Hydrogen sulfide <=> S-Sulfanylglutathione. Hydrogen sulfide + Glutathione + Quinone <=> S-Sulfanylglutathione + Hydroquinone (R11929, EC 1.8.5.8). Catalysed by eukaryotic sulfide quinone oxidoreductase: SQOR (114584461).
- S-Sulfanylglutathione <=> Sulfite. S-Sulfanylglutathione + Oxygen + H2O <=> Glutathione + Sulfite (R08678, EC 1.13.11.18). Catalysed by sulfur dioxygenase: ETHE1 (114603420).
- Cob(I)yrinate a,c diamide <=> Adenosyl cobyrinate a,c diamide. Cob(I)yrinate a,c diamide + ATP <=> Adenosyl cobyrinate a,c diamide + Triphosphate (R05220, EC 2.5.1.17). Catalysed by cob(I)alamin adenosyltransferase: MMAB.
- 1-(5'-Phosphoribosyl)-5-amino-4-imidazolecarboxamide <=> 5-Amino-4-imidazolecarboxyamide. 1-(5'-Phosphoribosyl)-5-amino-4-imidazolecarboxamide + Diphosphate <=> 5-Amino-4-imidazolecarboxyamide + 5-Phospho-alpha-D-ribose 1-diphosphate (R04378, EC 2.4.2.7). Catalysed by adenine phosphoribosyltransferase: APRT.
- Hypoxanthine <=> Deoxyinosine. Deoxyinosine + Orthophosphate <=> Hypoxanthine + 2-Deoxy-D-ribose 1-phosphate (R02748, EC 2.4.2.1). Catalysed by purine-nucleoside phosphorylase: PNP, 114599954.
- IMP <=> Hypoxanthine. IMP + Diphosphate <=> Hypoxanthine + 5-Phospho-alpha-D-ribose 1-diphosphate (R01132, EC 2.4.2.8). Catalysed by hypoxanthine phosphoribosyltransferase: HPRT1.
- IMP <=> GMP. IMP + Ammonia + NADP+ <=> GMP + NADPH + H+ (R01134, EC 1.7.1.7). Catalysed by GMP reductase: GMPR2 (114582390), GMPR (114600883).
- Dimethylallyl diphosphate <=> tRNA containing 6-isopentenyladenosine. Dimethylallyl diphosphate + tRNA adenine <=> Diphosphate + tRNA containing 6-isopentenyladenosine (R01122, EC 2.5.1.75). Catalysed by tRNA dimethylallyltransferase: TRIT1 (114601679).
- 3-Methyl-2-oxobutanoic acid <=> [Dihydrolipoyllysine-residue (2-methylpropanoyl)transferase] S-(2-methylpropanoyl)dihydrolipoyllysine. 3-Methyl-2-oxobutanoic acid + Enzyme N6-(lipoyl)lysine <=> [Dihydrolipoyllysine-residue (2-methylpropanoyl)transferase] S-(2-methylpropanoyl)dihydrolipoyllysine + CO2 (R01701, EC 1.2.4.4). Catalysed by 2-oxoisovalerate dehydrogenase E1 component subunit alpha: BCKDHA; 2-oxoisovalerate dehydrogenase E1 component subunit beta: BCKDHB.
- 2-Oxobutanoate <=> 2-(alpha-Hydroxypropyl)thiamine diphosphate. 2-Oxobutanoate + Thiamin diphosphate <=> 2-(alpha-Hydroxypropyl)thiamine diphosphate + CO2 (R10996, EC 1.2.4.4). Catalysed by 2-oxoisovalerate dehydrogenase E1 component subunit alpha: BCKDHA; 2-oxoisovalerate dehydrogenase E1 component subunit beta: BCKDHB.
- 2-(alpha-Hydroxypropyl)thiamine diphosphate <=> Enzyme N6-(S-propyldihydrolipoyl)lysine. 2-(alpha-Hydroxypropyl)thiamine diphosphate + Enzyme N6-(lipoyl)lysine <=> Enzyme N6-(S-propyldihydrolipoyl)lysine + Thiamin diphosphate (R10997, EC 1.2.4.4). Catalysed by 2-oxoisovalerate dehydrogenase E1 component subunit alpha: BCKDHA; 2-oxoisovalerate dehydrogenase E1 component subunit beta: BCKDHB.
- (S)-3-Methyl-2-oxopentanoic acid <=> [Dihydrolipoyllysine-residue (2-methylpropanoyl)transferase] S-(2-methylbutanoyl)dihydrolipoyllysine. (S)-3-Methyl-2-oxopentanoic acid + Enzyme N6-(lipoyl)lysine <=> [Dihydrolipoyllysine-residue (2-methylpropanoyl)transferase] S-(2-methylbutanoyl)dihydrolipoyllysine + CO2 (R04225, EC 1.2.4.4). Catalysed by 2-oxoisovalerate dehydrogenase E1 component subunit alpha: BCKDHA; 2-oxoisovalerate dehydrogenase E1 component subunit beta: BCKDHB.
- (S)-2-Methylbutanoyl-CoA <=> [Dihydrolipoyllysine-residue (2-methylpropanoyl)transferase] S-(2-methylbutanoyl)dihydrolipoyllysine. (S)-2-Methylbutanoyl-CoA + Enzyme N6-(dihydrolipoyl)lysine <=> CoA + [Dihydrolipoyllysine-residue (2-methylpropanoyl)transferase] S-(2-methylbutanoyl)dihydrolipoyllysine (R03174, EC 2.3.1.168). Catalysed by 2-oxoisovalerate dehydrogenase E2 component (dihydrolipoyl transacylase): DBT.
- D-Fructose <=> D-Fructose 6-phosphate. ATP + D-Fructose <=> ADP + D-Fructose 6-phosphate (R00760, EC 2.7.1.1). Catalysed by hexokinase: HK3, 114597200, HK1, HK2.
- D-Fructose <=> D-Fructose 1-phosphate. ATP + D-Fructose <=> ADP + D-Fructose 1-phosphate (R00866, EC 2.7.1.3). Catalysed by ketohexokinase: 114593444, KHK (114595007).
- D-Fructose 1-phosphate <=> Glycerone phosphate. D-Fructose 1-phosphate <=> Glycerone phosphate + D-Glyceraldehyde (R02568, EC 4.1.2.13). Catalysed by fructose-bisphosphate aldolase, class I: ALDOA, ALDOC, ALDOB.
- alpha-D-Glucose <=> beta-D-Glucose (R01602, EC 5.1.3.3). Catalysed by aldose 1-epimerase: GALM.
- beta-D-Glucose <=> beta-D-Glucose 6-phosphate. ATP + beta-D-Glucose <=> ADP + beta-D-Glucose 6-phosphate (R01600, EC 2.7.1.1, 2.7.1.2). Catalysed by hexokinase: HK3, 114597200, HK1, HK2; glucokinase: GCK.
- alpha-D-Glucose <=> Dextrin. Dextrin + H2O <=> D-Glucose + Dextrin (R01791, EC 3.2.1.3). Catalysed by maltase-glucoamylase: SI (114597944).
- alpha-D-Glucose 6-phosphate <=> alpha-D-Glucose. alpha-D-Glucose 6-phosphate + H2O <=> alpha-D-Glucose + Orthophosphate (R01788, EC 3.1.3.9). Catalysed by glucose-6-phosphatase: G6PC3 (114582372), 114582481, 114582820, G6PC2 (114585295).
- (Man)1 (Ser/Thr)1 <=> (GlcNAc)1 (Man)1 (Ser/Thr)1. UDP-N-acetyl-D-glucosamine + G13027 <=> UDP + G13026 (R07619, EC 2.4.1.-). Catalysed by beta-1,2-N-acetylglucosaminyltransferase: POMGNT1 (114599058).
- (GlcNAc)1 (Man)1 (Ser/Thr)1 <=> (GlcNAc)2 (Man)1 (Ser/Thr)1. UDP-N-acetyl-D-glucosamine + G13026 <=> UDP + G13028 (R07621, EC 2.4.1.-). Catalysed by mannosyl alpha-1,6-glycoprotein beta-1,6-N-acetyl-glucosaminyltransferase, isozyme B: MGAT5B.
- CTP <=> CMP. CTP + H2O <=> CMP + Diphosphate (R00515, EC 3.6.1.9, 3.6.1.-). Catalysed by ectonucleotide pyrophosphatase/phosphodiesterase family member 1/3: ENPP3, ENPP1; putative bifunctional nucleoside triphosphate pyrophosphatase / methyltransferase: ASMTL (114596326).
- CMP <=> Cytidine. CMP + H2O <=> Cytidine + Orthophosphate (R00511, EC 3.1.3.5, 3.1.3.91). Catalysed by 5'-nucleotidase: NT5M, NT5C, NT5C1B, NT5C2, 114599311, NT5C1A, NT5DC4; 5'-nucleotidase: NT5E; 7-methylguanosine nucleotidase: NT5C3B (114582813), NT5C3A (114606989).
- Cytidine <=> Uridine. Cytidine + H2O <=> Uridine + Ammonia (R01878, EC 3.5.4.5). Catalysed by cytidine deaminase: CDA (114602386).
- Malonate <=> Malonyl-CoA. ATP + Malonate + CoA <=> AMP + Diphosphate + Malonyl-CoA (R12300, EC 6.2.1.76, 6.2.1.-). Catalysed by malonyl-CoA/methylmalonyl-CoA synthetase: ACSF3.
- Uracil <=> Pseudouridine 5'-phosphate. Uracil + D-Ribose 5-phosphate <=> Pseudouridine 5'-phosphate + H2O (R01055, EC 4.2.1.70). Catalysed by pseudouridylate synthase / pseudouridine kinase: 114605551.
- CMP <=> Cytidine. ATP + Cytidine <=> ADP + CMP (R00513, EC 2.7.1.48). Catalysed by uridine kinase: UCK1 (114589090), 114595034, UCK2 (114598471), UCKL1 (114599772).
- CMP <=> Cytidine. UTP + Cytidine <=> UDP + CMP (R00516). Catalysed by uridine kinase: UCK1, 114595034, UCK2, UCKL1.
- CMP <=> Cytidine. GTP + Cytidine <=> GDP + CMP (R00517, EC 2.7.1.48). Catalysed by uridine kinase: UCK1, 114595034, UCK2, UCKL1.
- CMP <=> Cytidine. dATP + Cytidine <=> dADP + CMP (R01548). Catalysed by uridine kinase: UCK1, 114595034, UCK2, UCKL1.
- CMP <=> Cytidine. dGTP + Cytidine <=> dGDP + CMP (R02091). Catalysed by uridine kinase: UCK1, 114595034, UCK2, UCKL1.
- CMP <=> Cytidine. dCTP + Cytidine <=> dCDP + CMP (R02371). Catalysed by uridine kinase: UCK1, 114595034, UCK2, UCKL1.
- CMP <=> Cytidine. dUTP + Cytidine <=> dUDP + CMP (R02372). Catalysed by uridine kinase: UCK1, 114595034, UCK2, UCKL1.
- CTP <=> CDP. CTP + H2O <=> CDP + Orthophosphate (R00569, EC 3.6.1.5). Catalysed by apyrase: ENTPD8, ENTPD1, ENTPD3.
- CDP <=> CMP. ATP + CMP <=> ADP + CDP (R00512, EC 2.7.4.14). Catalysed by UMP-CMP kinase: CMPK1; UMP-CMP kinase 2, mitochondrial: CMPK2.
- CDP <=> CMP. CDP + H2O <=> CMP + Orthophosphate (R00514, EC 3.6.1.5). Catalysed by apyrase: ENTPD8, ENTPD1, ENTPD3.
- dCTP <=> dCMP. dCTP + H2O <=> dCMP + Diphosphate (R01668, EC 3.6.1.12). Catalysed by dCTP diphosphatase: DCTPP1 (114581674).
- UTP <=> UDP. UTP + H2O <=> UDP + Orthophosphate (R00159, EC 3.6.1.5). Catalysed by apyrase: ENTPD8, ENTPD1, ENTPD3.
- dUDP <=> dUMP. ATP + dUMP <=> ADP + dUDP (R02098, EC 2.7.4.9). Catalysed by dTMP kinase: DTYMK.
- dUMP <=> dCMP. dCMP + H2O <=> dUMP + Ammonia (R01663, EC 3.5.4.12). Catalysed by dCMP deaminase: DCTD (114604239).
- L-Lysine + Biotin <=> Biocytin. Biocytin + H2O <=> Biotin + L-Lysine (R01077, EC 3.5.1.12). Catalysed by biotinidase: BTD (114607098).
- D-Proline <=> 1-Pyrroline-2-carboxylate. D-Proline + Oxygen <=> 1-Pyrroline-2-carboxylate + Hydrogen peroxide (R02894, EC 1.4.3.3). Catalysed by D-amino-acid oxidase: DAO.
- Cadaverine <=> 5-Aminopentanal. Cadaverine + H2O + Oxygen <=> 5-Aminopentanal + Ammonia + Hydrogen peroxide (R06740, EC 1.4.3.21). Catalysed by primary-amine oxidase: 114581941, AOC2 (114582167), 114598145.
- (S)-2,3,4,5-Tetrahydropyridine-2-carboxylate <=> L-Pipecolate. L-Pipecolate + Oxygen <=> (S)-2,3,4,5-Tetrahydropyridine-2-carboxylate + Hydrogen peroxide (R02204, EC 1.5.3.7). Catalysed by sarcosine oxidase / L-pipecolate oxidase: PIPOX.
- D-Serine <=> Pyruvate. D-Serine <=> Pyruvate + Ammonia (R00221, EC 4.3.1.18). Catalysed by D-serine ammonia-lyase: 114607579.
- L-Serine <=> Dehydroalanine. L-Serine <=> Dehydroalanine + H2O (R00590, EC 4.3.1.17). Catalysed by L-serine/L-threonine ammonia-lyase: 114587153, 114587154.
- L-Serine <=> L-Cysteine. L-Serine + Hydrogen sulfide <=> L-Cysteine + H2O (R00891, EC 4.2.1.22). Catalysed by cystathionine beta-synthase: 114596125, CBS.
- L-Serine <=> 5,10-Methylenetetrahydromethanopterin. L-Serine + 5,6,7,8-Tetrahydromethanopterin <=> 5,10-Methylenetetrahydromethanopterin + Glycine + H2O (R09099, EC 2.1.2.1). Catalysed by glycine hydroxymethyltransferase: SHMT1, SHMT2.
- Chitin <=> N-Acetyl-D-glucosamine. Chitin + H2O <=> N-Acetyl-D-glucosamine + Chitin (R01206, EC 3.2.1.14). Catalysed by chitinase: 114598358, 114598359, 114598360, 114598463, 114598464, 114599268, 114599269, 114599271, 114599273, 114599274.
- N-Acetyl-D-glucosamine <=> N-Acetyl-D-mannosamine (R01207, EC 5.1.3.8). Catalysed by N-acylglucosamine 2-epimerase: RENBP (114587586).
- Chitin <=> Chitobiose. Chitin + H2O <=> Chitobiose + Chitin (R02334, EC 3.2.1.14). Catalysed by chitinase: 114598358, 114598359, 114598360, 114598463, 114598464, 114599268, 114599269, 114599271, 114599273, 114599274.
- Chitobiose <=> N-Acetyl-D-glucosamine. Chitobiose + H2O <=> 2 N-Acetyl-D-glucosamine (R00022, EC 3.2.1.52). Catalysed by hexosaminidase: HEXA, HEXB.
- Uroporphyrinogen I <=> Coproporphyrinogen I. Uroporphyrinogen I <=> Coproporphyrinogen I + 4 CO2 (R04972, EC 4.1.1.37). Catalysed by uroporphyrinogen decarboxylase: UROD.
- Heme <=> Biliverdin. Heme + 3 [Reduced NADPH---hemoprotein reductase] + 3 Oxygen <=> Biliverdin + CO + Fe2+ + 3 [Oxidized NADPH---hemoprotein reductase] + 3 H2O (R00311, EC 1.14.14.18). Catalysed by heme oxygenase 1: HMOX1 (114605138); heme oxygenase 2: HMOX2 (114584030).
- Heme <=> Cytochrome c. Cytochrome c <=> Apocytochrome c + Heme (R02480, EC 4.4.1.17). Catalysed by cytochrome c heme-lyase: HCCS (114598737).
- Heme <=> Heme O. Heme + H2O + trans,trans-Farnesyl diphosphate <=> Heme O + Diphosphate (R07411, EC 2.5.1.141). Catalysed by heme o synthase: COX10 (114590715).
- Heme O <=> Heme A. Heme O + H2O + 2 Acceptor <=> Heme A + 2 Reduced acceptor (R07412, EC 1.17.99.9). Catalysed by heme a synthase: COX15 (114597616).
- L-Proline <=> Hydroxyproline. L-Proline + 2-Oxoglutarate + Oxygen <=> Hydroxyproline + Succinate + CO2 (R01252, EC 1.14.11.2). Catalysed by prolyl 4-hydroxylase: P4HA2 (114591257), P4HA3 (114595533), P4HA1 (114597261).
- Hydroxyproline <=> L-1-Pyrroline-3-hydroxy-5-carboxylate. Hydroxyproline + NAD+ <=> L-1-Pyrroline-3-hydroxy-5-carboxylate + NADH + H+ (R03291, EC 1.5.1.2). Catalysed by pyrroline-5-carboxylate reductase: PYCR1, PYCR3.
- Hydroxyproline <=> L-1-Pyrroline-3-hydroxy-5-carboxylate. Hydroxyproline + NADP+ <=> L-1-Pyrroline-3-hydroxy-5-carboxylate + NADPH + H+ (R03293, EC 1.5.1.2). Catalysed by pyrroline-5-carboxylate reductase: PYCR1, PYCR3.
- Hydroxyproline <=> L-1-Pyrroline-3-hydroxy-5-carboxylate. Hydroxyproline + Quinone <=> L-1-Pyrroline-3-hydroxy-5-carboxylate + Hydroquinone (R03295, EC 1.5.5.3). Catalysed by hydroxyproline dehydrogenase: PRODH2 (114582127).
- alpha-D-Ribose 1-phosphate <=> D-Ribose 5-phosphate (R01057, EC 5.4.2.2, 5.4.2.7). Catalysed by phosphoglucomutase: PGM1; phosphoglucomutase / phosphopentomutase: PGM2.
- UMP <=> UTP. UTP + H2O <=> UMP + Diphosphate (R00662, EC 3.6.1.9, 3.6.1.-). Catalysed by ectonucleotide pyrophosphatase/phosphodiesterase family member 1/3: ENPP3, ENPP1; putative bifunctional nucleoside triphosphate pyrophosphatase / methyltransferase: ASMTL.
- UMP <=> Uridine. UMP + H2O <=> Uridine + Orthophosphate (R00963, EC 3.1.3.5). Catalysed by 5'-nucleotidase: NT5M, NT5C, NT5C1B, NT5C2, 114599311, NT5C1A, NT5DC4; 5'-nucleotidase: NT5E.
- UMP <=> Uridine. UTP + Uridine <=> UDP + UMP (R00967). Catalysed by uridine kinase: UCK1, 114595034, UCK2, UCKL1.
- UMP <=> Uridine. GTP + Uridine <=> GDP + UMP (R00968, EC 2.7.1.48). Catalysed by uridine kinase: UCK1, 114595034, UCK2, UCKL1.
- UMP <=> Uridine. ITP + Uridine <=> IDP + UMP (R00970). Catalysed by uridine kinase: UCK1, 114595034, UCK2, UCKL1.
- UMP <=> Uridine. dGTP + Uridine <=> dGDP + UMP (R01880). Catalysed by uridine kinase: UCK1, 114595034, UCK2, UCKL1.
- UMP <=> Uridine. dTTP + Uridine <=> dTDP + UMP (R02097). Catalysed by uridine kinase: UCK1, 114595034, UCK2, UCKL1.
- UMP <=> Uridine. dCTP + Uridine <=> dCDP + UMP (R02327). Catalysed by uridine kinase: UCK1, 114595034, UCK2, UCKL1.
- UMP <=> Uridine. dUTP + Uridine <=> dUDP + UMP (R02332). Catalysed by uridine kinase: UCK1, 114595034, UCK2, UCKL1.

Name of this pathway: Metabolic pathways - Podarcis muralis (common wall lizard)
KEGG pathway pmua01100
